Propanoate metabolism in Homo sapiens
Subsystem of blankName (saracardoso/Metabolic_Models), a genome-scale metabolic model of Homo sapiens. It holds 21 reactions and 45 genes.

- ATP + CoA + propanoate → AMP + PPi + propanoyl-CoA in the cytosol. MAR00153 (EC 6.2.1.17, 6.2.1.1, 3.1.2.2), encoded by ACSS3 or ACSS2 or ACSS1. PMID 11013297, 11013297, 10843999, 11150295, 1924964, 2009071, 7341659. Rhea 20374, 20373; KEGG R00925; MetaNetX MNXR106753, MNXR95222.
- AMP + H+ + propanoyl-CoA ⇌ CoA + propinol adenylate in the cytosol. MAR04331 (EC 6.2.1.17, 6.2.1.1), encoded by ACSS3 or ACSS2 or ACSS1. PMID 10843999, 1924964, 2009071, 2884217, 7341659. KEGG R00926; MetaNetX MNXR105315, MNXR106754.
- H2O + OAA + propanoyl-CoA → 2-methylcitrate + CoA + H+ in the cytosol. MAR08078, no gene assigned. Rhea 57493, 57492; KEGG R00931; MetaNetX MNXR101417.
- 2-oxobutyrate + CoA + NAD+ → CO2 + NADH + propanoyl-CoA in the mitochondria. MAR03800 (EC 1.2.7.2), encoded by BCKDHB and DLD and DBT and BCKDHA. PMID 2649080, 283398, 3718468, 9381974. MetaNetX MNXR102133.
- FAD + propanoyl-CoA → acrylyl-CoA + FADH2 in the mitochondria. MAR03212 (EC 1.3.99.3), encoded by ACAD10 or ACADM or ACADS or ACAD8 or ACAD9 or ACADSB or ACAD11. KEGG R00924; MetaNetX MNXR103101. Closed in the default model.
- AMP + PPi + propanoyl-CoA ⇌ ATP + CoA + propanoate in the mitochondria. MAR03797 (EC 6.2.1.17), encoded by ACSS3 or ACSS2 or ACSS1. PMID 10843999, 11150295, 1924964, 2009071, 7341659. Rhea 20376, 20373; KEGG R00925; MetaNetX MNXR106753, MNXR95222.
- ATP + H+ + propanoate ⇌ PPi + propinol adenylate in the mitochondria. MAR04460 (EC 6.2.1.1, 6.2.1.17), encoded by ACSS3 or ACSS2 or ACSS1. PMID 10843999, 1924964, 2009071, 2884217, 7341659. KEGG R01354; MetaNetX MNXR105322, MNXR106947.
- 2 propanoyl-CoA ⇌ CoA + 2-Methyl-3-Oxo-Valeryl Coenzyme A in the mitochondria. Formation of 2-Methyl-3-Oxo-Valeryl Coa (EC 2.3.1.9), encoded by ACAT1.
- H2O + 2-Methyl-3-Oxo-Valeryl Coenzyme A → CoA + H+ + 2-Methyl-3-Oxo-Valerate in the mitochondria. Formation of 2-Methyl-3-Oxo-Valerate, no gene assigned.
- H+ + malonyl-CoA → acetyl-CoA + CO2 in the cytosol. MAR04105 (EC 4.1.1.9), encoded by MLYCD. PMID 101148, 10455107, 15003260, 4180063, 4731972, 5578610, 9869665. Rhea 18782, 18781; KEGG R00233; MetaNetX MNXR101412.
- H+ + malonyl-CoA → acetyl-CoA + CO2 in the mitochondria. MAR04106 (EC 4.1.1.9), encoded by MLYCD. PMID 101148, 10455107, 15003260, 4180063, 4731972, 5578610, 9869665. Rhea 18782, 18781; KEGG R00233; MetaNetX MNXR101412.
- H+ + malonyl-CoA → acetyl-CoA + CO2 in the peroxisome. MAR04107 (EC 4.1.1.9), encoded by MLYCD. PMID 101148, 10455107, 15003260, 4180063, 4731972, 5578610, 9869665. Rhea 18782, 18781; KEGG R00233; MetaNetX MNXR101412.
- ATP + H+ + propanoate → PPi + propinol adenylate in the cytosol. MAR04459 (EC 6.2.1.1, 6.2.1.17), encoded by ACSS3 or ACSS2 or ACSS1. PMID 10843999, 1924964, 2009071, 2884217, 7341659. KEGG R01354; MetaNetX MNXR105322, MNXR106947.
- acetoacetate + H+ → acetone + CO2 in the mitochondria. MAR04464 (EC 4.1.1.4), no gene assigned. PMID 4076528, 4624981, 963888. Rhea 19730, 19729; KEGG R01366; MetaNetX MNXR95442.
- 3-hydroxypropionyl-CoA + H2O → CoA + H+ + hydracrylate in the mitochondria. MAR04741 (EC 3.1.2.4), encoded by HIBCH. PMID 10989434, 8188708, 8824301. KEGG R03158; MetaNetX MNXR94900.
- hydracrylate + NAD+ → 3-oxopropanoate + H+ + NADH in the mitochondria. MAR04497 (EC 1.1.1.59), encoded by DHCR24. PMID 13672942. KEGG R01608; MetaNetX MNXR94902.
- 3-oxopropanoate + CoA + NAD+ → acetyl-CoA + CO2 + NADH in the mitochondria. MAR04282 (EC 1.2.1.18, 1.2.1.27), encoded by ALDH6A1. PMID 10989432, 1527093, 2768248, 4285894. Rhea 22993, 22992; KEGG R00705; MetaNetX MNXR101665.
- 2 H+ + malonyl-CoA + NADPH → H2O + NADP+ + 3-oxopropionyl-CoA in the mitochondria. MAR09803, no gene assigned. KEGG R00744; MetaNetX MNXR102146. Closed in the default model.
- 3-hydroxypropionyl-CoA + NADP+ → H+ + NADPH + 3-oxopropionyl-CoA in the mitochondria. MAR09804 (EC 1.1.1.-), encoded by HSD17B14 or HSD3B7 or DHRS2 or HTATIP2 or RDH10 or MDH1B or RDH12 or CBR4 or CTBP1 or RDH13 or BDH2 or HSD11B1L or SDR9C7 or SDR16C5 or HSD11B2 or SDR42E2 or SDR42E1 or WWOX or AKR1C1 or ADH5 or AKR1B10 or HSD17B11 or AKR1C4 or HSD17B8 or AKR1B15 or RDH14. KEGG R04919; MetaNetX MNXR100685. Closed in the default model.
- ATP + CoA + propanoate → ADP + Pi + propanoyl-CoA in the cytosol. Acetate Coenzyme A Ligase (ADP-Forming) (EC 6.2.1.13), encoded by ACSS2. PMID 10843999. Rhea 29844, 29843; MetaNetX MNXR95221.
- H+ + NADH + 2-Methyl-3-Oxo-Valerate ⇌ NAD+ + 2-Methyl-3-Hydroxy-Valerate in the cytosol. Formation of 2-Methyl-3-Hydroxy-Valerate, no gene assigned.